Folate biosynthesis in [Clostridium] leptum
Subsystem of 1535.0 (lanl/friendlyNets), a genome-scale metabolic model of [Clostridium] leptum. It holds 9 reactions and 6 genes.
The model file names no subsystems; reactions are grouped by the subsystem or pathway that their identifiers have in BiGG, VMH, KEGG or MetaCyc, so a group may be only a fragment of its pathway.

1. ATP:2-amino-4-hydroxy-6-hydroxymethyl-7,8-dihydropteridine 6'-pyrophosphotransferase (rxn02503_c0), EC 2.7.6.3
   6-hydroxymethyl dihydropterin + ATP -> AMP + H+ + 2-Amino-4-hydroxy-6-hydroxymethyl-7-8-dihydropteridinediphosphate  (cytosol)
   Genes: WP_003532376.1

2. 2-amino-4-hydroxy-6-hydroxymethyl-7,8-dihydropteridine-diphosphate:4-aminobenzoate 2-amino-4-hydroxydihydropteridine-6-methenyltransferase (rxn02201_c0), EC 2.5.1.15
   ABEE + 2-Amino-4-hydroxy-6-hydroxymethyl-7-8-dihydropteridinediphosphate -> PPi + H+ + Dihydropteroate  (cytosol)
   Genes: WP_003532376.1 or WP_044929155.1

3. 2-amino-4-hydroxy-6-hydroxymethyl-7,8-dihydropteridine:4-aminobenzoate 2-amino-4-hydroxydihydropteridine-6-methenyltransferase (rxn02200_c0), EC 2.5.1.15
   ABEE + 6-hydroxymethyl dihydropterin <-> H2O + Dihydropteroate  (cytosol)
   Genes: WP_003532376.1 or WP_044929155.1

4. 7,8-dihydropteroate:L-glutamate ligase (ADP-forming) (rxn01603_c0), EC 6.3.2.12, 6.3.2.17
   ATP + L-Glutamate + Dihydropteroate -> Dihydrofolate + ADP + Phosphate + H+  (cytosol)
   Genes: WP_117755944.1 and WP_117755944.1

5. GTP 8,9-hydrolase (rxn00302_c0), EC 3.5.4.16
   H2O + GTP -> Formamidopyrimidine nucleoside triphosphate  (cytosol)
   Genes: WP_177827870.1

6. formamidopyrimidine nucleoside triphosphate amidohydrolase (rxn03419_c0), EC 3.5.4.16
   Formamidopyrimidine nucleoside triphosphate + H2O <-> Formate + 2,5-Diaminopyrimidine nucleoside triphosphate + H+  (cytosol)
   Genes: WP_177827870.1

7. 2,5-Diaminopyrimidine nucleoside triphosphate mutase (rxn03421_c0), EC 3.5.4.16
   2,5-Diaminopyrimidine nucleoside triphosphate <-> 2,5-Diamino-6-(5'-triphosphoryl-3',4'-trihydroxy-2'-oxopentyl)- amino-4-oxopyrimidine  (cytosol)
   Genes: WP_003527855.1 or WP_177827870.1

8. 2-Amino-4-hydroxy-6-(erythro-1,2,3-trihydroxypropyl) dihydropteridine triphosphate hydrolase (rxn03174_c0), EC 3.5.4.16
   2,5-Diamino-6-(5'-triphosphoryl-3',4'-trihydroxy-2'-oxopentyl)- amino-4-oxopyrimidine -> 7,8-Dihydroneopterin 3'-triphosphate + H2O  (cytosol)
   Genes: WP_003531926.1 or WP_177827870.1

9. Tetrahydrofolate:L-glutamate gamma-ligase (ADP-forming) (rxn00689_c0), EC 6.3.2.17
   ATP + L-Glutamate + Tetrahydrofolate -> THF-L-glutamate + ADP + Phosphate + H+  (cytosol)
   Genes: WP_117755944.1

Genes: WP_003532376.1, WP_044929155.1, WP_003531926.1, WP_177827870.1, WP_003527855.1, WP_117755944.1